A KEGG organism pathway
Organism: Salmonella enterica subsp. enterica serovar Typhimurium SL1344 (Prokaryotes > Bacteria > Enterobacteria > Salmonella)
The steps and any description are KEGG's general ones. This genome's genes are matched to them by orthology.

## Genes
* sinH (SL1344_2479): intimin [K13735]
* sipD (SL1344_2862): pathogenicity island 1 Type III secretion system apparatus-part of the Translocon [K13287]
* sipC (SL1344_2863): pathogenicity island 1 Type III secretion system effector protein-involved in bacterial entry by actin bundling and part of the Translocon [K13286]
* sipB (SL1344_2864): pathogenicity island 1 Type III secretion system effector protein [K13285]
* sopD (SL1344_2924): Type III secretion system effector protein-involved in bacterial invasion, also promotes secretion or accumulation of fluid [K13739]
* sipA (SL1344_2861): pathogenicity island 1 Type III secretion system effector protein-involved in actin bundling and polymerisation leading to epithelial cell invasion and formation of the SCV [K13284]
* sptP (SL1344_2858): Type III secretion system effector protein, Inhibits Cdc42 and Rac1 by its GAP activity and MAPK signalling and IL-8 secretion through its tyrosine phosphatase activity [K13740]
* sopE2 (SL1344_1784): Type III secretion system effector protein-causes membrane ruffling and disrupts tight junctions [K13741]
* sopE (SL1344_2674): Type III secretion system effector protein, invasion-associated secreted protein-by rearranging the actin cytoskeleton and disrupting tight junctions [K13741]
* sopB (SL1344_1030): Type III secretion system effector protein. Activates Cdc42, RhoG, AktA and chloride secretion through its inositol phosphatase activity and disrupts tight junctions [K13085; EC 3.1.3.78]

Name of this pathway: Bacterial invasion of epithelial cells - Salmonella enterica subsp. enterica serovar Typhimurium SL1344
KEGG pathway sey05100
Class: Human Diseases > Infectious disease: bacterial

Many pathogenic bacteria can invade phagocytic and non-phagocytic cells and colonize them intracellularly, then become disseminated to other cells. Invasive bacteria induce their own uptake by non-phagocytic host cells (e.g. epithelial cells) using two mechanisms referred to as zipper model and trigger model. Listeria, Staphylococcus, Streptococcus, and Yersinia are examples of bacteria that enter using the zipper model. These bacteria express proteins on their surfaces that interact with cellular receptors, initiating signalling cascades that result in close apposition of the cellular membrane around the entering bacteria. Shigella and Salmonella are the examples of bacteria entering cells using the trigger model. These bacteria use type III secretion systems to inject protein effectors that interact with the actin cytoskeleton.
